Nucleotide interconversion in Staphylococcus aureus M1103
Subsystem of AGORA2 Staphylococcus aureus M1103, a genome-scale metabolic model of Staphylococcus aureus M1103, version 2.01. It holds 67 reactions and 30 genes.

- 2,3-cyclic UMP(1-) + H2O -> 3-UMP(2-) + H+ in the cytosol. 2,3-Cyclic UMP 3-nucleotidohydrolase (EC 3.1.4.16), encoded by U5S_RS08700 or U5S_RS12875.
- 2,3-Cyclic CMP + H2O -> 3-cmp + H+ in the cytosol. 2,3-Cyclic CMP 3-nucleotidohydrolase (EC 3.1.4.16), encoded by U5S_RS12875 or U5S_RS08700.
- 2,3-Cyclic AMP + H2O -> 3-AMP(2-) + H+ in the cytosol. 2,3-Cyclic AMP 3-nucleotidohydrolase (EC 3.1.4.16), encoded by U5S_RS12875 or U5S_RS08700.
- 2,3-Cyclic GMP + H2O -> 3-GMP + H+ in the cytosol. 2,3-Cyclic GMP 3-nucleotidohydrolase (EC 3.1.4.16), encoded by U5S_RS12875 or U5S_RS08700.
- AMP + ATP <-> 2 ADP in the cytosol. Adenylate Kinase (EC 2.7.4.3), encoded by 1158469.3.314_17.peg.
- AMP + triphosphate(5-) <-> ADP + Diphosphate in the cytosol. adenylate kinase (Inorganic triphosphate) (EC 2.7.4.3), encoded by U5S_RS05665.
- AMP + GTP <-> ADP + GDP in the cytosol. Adentylate Kinase (GTP) (EC 2.7.4.10, 2.7.4.4), encoded by 1158469.3.314_17.peg.
- ATP -> 3,5-cyclic AMP(1-) + Diphosphate in the cytosol. Adenylate Cyclase (EC 4.6.1.1), encoded by U5S_RS12775 or U5S_RS12775.
- ADPribose + H2O -> AMP + 2 H+ + alpha-D-Ribose 5-phosphate in the cytosol. ADPribose Diphosphatase (EC 3.6.1.13), encoded by U5S_RS15620.
- H2O + adenosine 3,5-bismonophosphate(4-) -> AMP + phosphate in the cytosol. 3, 5-Bisphosphate Nucleotidase (EC 3.1.3.7, 3.1.3.97), no gene assigned.
- ATP + Cytidine -> ADP + CMP + H+ in the cytosol. ATPcytidine 5-Phosphotransferase (EC 2.7.1.213, 2.7.1.48), encoded by U5S_RS16170.
- Cytidine + GTP -> CMP + GDP + H+ in the cytosol. cytidine kinase (GTP) (EC 2.7.1.213, 2.7.1.48), encoded by U5S_RS16170.
- ATP + CMP <-> ADP + CDP in the cytosol. Cytidylate Kinase (CMP) (EC 2.7.4.14, 2.7.4.25), encoded by U5S_RS15205.
- AMP + CTP <-> ADP + CDP in the cytosol. adenylate kinase (CTP), encoded by 1158469.3.314_17.peg.
- ATP + CDP <-> ADP + CTP in the cytosol. Nucleoside-Diphosphate Kinase (ATP:CDP) (EC 2.7.4.6), encoded by U5S_RS15165.
- CTP + Reduced thioredoxin -> dCTP + H2O + Oxidized thioredoxin in the cytosol. ribonucleoside-triphosphate reductase (CTP) (EC 1.17.4.2), encoded by U5S_RS07560.
- AMP + dCTP <-> ADP + dCDP in the cytosol. adenylate kinase (dCTP), encoded by 1158469.3.314_17.peg.
- ATP + dCMP <-> ADP + dCDP in the cytosol. Cytidylate Kinase (dCMP) (EC 2.7.4.13, 2.7.4.14, 2.7.4.25), encoded by U5S_RS15205.
- ATP + dCDP <-> ADP + dCTP in the cytosol. Nucleoside-Diphosphate Kinase (ATP:dCDP) (EC 2.7.4.6), encoded by U5S_RS15165.
- CDP + Reduced thioredoxin -> dCDP + H2O + Oxidized thioredoxin in the cytosol. Ribonucleoside-Diphosphate Reductase (CDP) (EC 1.17.4.1), encoded by U5S_RS11550 and U5S_RS11540 and U5S_RS11545.
- ATP + Deoxyuridine -> ADP + dUMP + H+ in the cytosol. Deoxyuridine Kinase (ATP:Deoxyuridine) (EC 2.7.1.145, 2.7.1.21), encoded by U5S_RS05125.
- dUMP + 5,10-Methylenetetrahydrofolate -> 7,8-Dihydrofolate + dTMP in the cytosol. Thymidylate Synthase (EC 2.1.1.45), encoded by 1158469.3.2181_20.peg.
- ATP + dTMP -> ADP + dTDP in the cytosol. DTMP Kinase (EC 2.7.4.12, 2.7.4.13, 2.7.4.9), encoded by U5S_RS10230.
- AMP + dTTP <-> ADP + dTDP in the cytosol. adenylate kinase (dTTP), encoded by 1158469.3.314_17.peg.
- ATP + dTDP <-> ADP + dTTP in the cytosol. Nucleoside-Diphosphate Kinase (ATP:dTDP) (EC 2.7.4.6), encoded by U5S_RS15165.
- Deoxyuridine + phosphate <-> 2-Deoxy-D-ribose 1-phosphate + uracil in the cytosol. Deoxyuridine Phosphorylase (EC 2.4.2.1, 2.4.2.2, 2.4.2.3, 2.4.2.4), encoded by (U5S_RS05220 or U5S_RS08655) or U5S_RS05210.
- H2O + Inosine -> Hypoxanthine + D-ribose in the cytosol. Inosine hydrolase (EC 3.2.2.8), encoded by U5S_RS09180.
- ATP + GDP <-> ADP + GTP in the cytosol. Nucleoside-Diphosphate Kinase (ATP:GDP) (EC 2.7.4.6), encoded by U5S_RS15165.
- ATP + UDP <-> ADP + UTP in the cytosol. Nucleoside-Diphosphate Kinase (ATP:UDP) (EC 2.7.4.6), encoded by 1158469.3.2223_16.peg.
- ATP + Ammonium + UTP -> ADP + CTP + 2 H+ + phosphate in the cytosol. CTP Synthase (NH3) (EC 6.3.4.2), encoded by U5S_RS05165.
- Cytidine + UTP -> CMP + H+ + UDP in the cytosol. UTPcytidine 5-phosphotransferase (EC 2.7.1.48), encoded by U5S_RS16170.
- Reduced thioredoxin + UTP -> dUTP + H2O + Oxidized thioredoxin in the cytosol. ribonucleoside-triphosphate reductase (UTP) (EC 1.17.4.2), encoded by U5S_RS07560.
- AMP + dUTP <-> ADP + dUDP in the cytosol. adenylate kinase (dUTP), encoded by 1158469.3.314_17.peg.
- ATP + dUDP <-> ADP + dUTP in the cytosol. Nucleoside-Diphosphate Kinase (ATP:dUDP) (EC 2.7.4.6), encoded by U5S_RS15165.
- AMP + UTP <-> ADP + UDP in the cytosol. Uridine triphosphate:AMP phosphotransferase (EC 2.7.4.10), encoded by 1158469.3.314_17.peg.
- AMP + H2O -> Adenosine + phosphate in the cytosol. 5-Nucleotidase (AMP) (EC 3.1.3.5), encoded by U5S_RS08160.
- Adenosine + phosphate <-> Adenine + alpha-D-Ribose 1-phosphate in the cytosol. Purine-Nucleoside Phosphorylase (Adenosine) (EC 2.4.2.1), encoded by U5S_RS08655 or U5S_RS05220.
- phosphate + xanthosine <-> alpha-D-Ribose 1-phosphate + Xanthine in the cytosol. Purine-Nucleoside Phosphorylase (Xanthosine) (EC 2.4.2.-, 2.4.2.1), encoded by U5S_RS05220 or U5S_RS08655.
- ADP + Reduced thioredoxin -> dADP + H2O + Oxidized thioredoxin in the cytosol. Ribonucleoside-Diphosphate Reductase (ADP) (EC 1.17.4.1), encoded by U5S_RS11550 and U5S_RS11540 and U5S_RS11545.
- AMP + dATP <-> ADP + dADP in the cytosol. adenylate kinase (dATP), encoded by 1158469.3.314_17.peg.
- dATP + GMP <-> dADP + GDP in the cytosol. guanylate kinase (GMPdATP) (EC 2.7.4.8), encoded by U5S_RS13890.
- ATP + dADP <-> ADP + dATP in the cytosol. Nucleoside-Diphosphate Kinase (ATP:dADP) (EC 2.7.4.6), encoded by U5S_RS15165.
- ATP + dAMP(2-) <-> ADP + dADP in the cytosol. ATP:AMP Phosphotransferase Ec:2.7.4.11, encoded by U5S_RS05665.
- GDP + Reduced thioredoxin -> dGDP + H2O + Oxidized thioredoxin in the cytosol. Ribonucleoside-Diphosphate Reductase (GDP) (EC 1.17.4.1), encoded by U5S_RS11545 and U5S_RS11540 and U5S_RS11550.
- AMP + dGTP <-> ADP + dGDP in the cytosol. adenylate kinase (dGTP), encoded by 1158469.3.314_17.peg.
- ATP + dGMP <-> ADP + dGDP in the cytosol. Deoxyguanylate Kinase (dGMP:ATP) (EC 2.7.4.12, 2.7.4.13, 2.7.4.8), encoded by U5S_RS13890.
- ATP + dGDP <-> ADP + dGTP in the cytosol. Nucleoside-Diphosphate Kinase (ATP:dGDP) (EC 2.7.4.6), encoded by U5S_RS15165.
- Reduced thioredoxin + UDP -> dUDP + H2O + Oxidized thioredoxin in the cytosol. Ribonucleoside-Diphosphate Reductase (UDP) (EC 1.17.4.1), encoded by U5S_RS11545 and U5S_RS11540 and U5S_RS11550.
- ATP + Reduced thioredoxin -> dATP + H2O + Oxidized thioredoxin in the cytosol. ribonucleoside-triphosphate reductase (ATP) (EC 1.17.4.2), encoded by U5S_RS07560.
- GTP + Reduced thioredoxin -> dGTP + H2O + Oxidized thioredoxin in the cytosol. ribonucleoside-triphosphate reductase (GTP) (EC 1.17.4.2), encoded by U5S_RS07560.
- ATP + Thymidine -> ADP + dTMP + H+ in the cytosol. Thymidine Kinase (ATP:Thymidine) (EC 2.7.1.145, 2.7.1.21), encoded by U5S_RS05125.
- ATP + UMP -> ADP + UDP in the cytosol. uridylate kinase (UMP) (EC 2.7.4.22), no gene assigned.
- L-aspartate + GTP + IMP -> N6-(1,2-Dicarboxyethyl)-AMP + GDP + 2 H+ + phosphate in the cytosol. Adenylosuccinate Synthase (EC 6.3.4.4), encoded by 1158469.3.809.peg.
- Cytidine + ITP(3-) -> CMP + H+ + IDP(3-) in the cytosol. ITPcytidine 5-phosphotransferase (EC 2.7.4.14), encoded by U5S_RS15205.
- ATP + IDP(3-) <-> ADP + ITP(3-) in the cytosol. Nucleoside-Diphosphate Kinase (ATP:IDP) (EC 2.7.4.6), encoded by U5S_RS15165.
- ATP + 2-deoxyadenosine -> ADP + dAMP(2-) + H+ in the cytosol. Deoxyadenosine Kinase (EC 2.7.1.145, 2.7.1.74, 2.7.1.76), encoded by (U5S_RS10695 or U5S_RS10700) and (U5S_RS10695 or U5S_RS10700).
- dAMP(2-) + H2O -> 2-deoxyadenosine + phosphate in the cytosol. 5-Nucleotidase (dAMP) (EC 3.1.3.5, 3.1.3.89), encoded by U5S_RS08160.
- ATP + GMP <-> ADP + GDP in the cytosol. Guanylate Kinase (GMP:ATP) (EC 2.7.4.8), encoded by U5S_RS13890.
- GMP + 2 H+ + NADPH -> IMP + NADP+ + Ammonium in the cytosol. GMP Reductase (EC 1.7.1.7), encoded by 1158469.3.2093.peg.
- H2O + IMP + NAD+ -> H+ + NADH + Xanthosine 5-phosphate in the cytosol. IMP Dehydrogenase (EC 1.1.1.205), encoded by 1158469.3.1172_21.peg.
- ATP + L-glutamine + H2O + Xanthosine 5-phosphate -> AMP + L-glutamate + GMP + 2 H+ + Diphosphate in the cytosol. GMP Synthase (EC 6.3.5.2), encoded by 1158469.3.1171_17.peg.
- GMP + H2O -> Guanosine + phosphate in the cytosol. 5-Nucleotidase (GMP) (EC 3.1.3.5), encoded by U5S_RS08160.
- Guanosine + H2O -> Guanine + D-ribose in the cytosol. Guanosine ribohydrolase (EC 3.2.2.1), encoded by U5S_RS09180.
- H2O + Xanthosine 5-phosphate -> phosphate + xanthosine in the cytosol. 5-Nucleotidase (XMP) (EC 3.1.3.5), encoded by U5S_RS08160.
- H2O + xanthosine -> D-ribose + Xanthine in the cytosol. Xanthosine hydrolase (EC 3.2.2.8), encoded by U5S_RS09180.
- dGMP + H2O -> Deoxyguanosine + phosphate in the cytosol. 5-Nucleotidase (dGMP) (EC 3.1.3.5, 3.1.3.89), encoded by U5S_RS08160.
- ATP + Deoxyguanosine -> ADP + dGMP + H+ in the cytosol. ATP:Deoxyguanosine 5-Phosphotransferase (EC 2.7.1.113), encoded by (U5S_RS10700 or U5S_RS10695) and (U5S_RS10695 or U5S_RS10700).